erythritol biosynthesis II in an organism or community that the file does not name
Subsystem of B_producta (DriesClose/Validation-PaRMMoSaHN), a genome-scale metabolic model of an organism or community that the file does not name. It holds 4 reactions and 3 genes.

1. Ethanol:NADP+ oxidoreductase, EC 1.1.1.2
   NADP + Ethanol ⇌ H+ + NADPH + Acetaldehyde  (cytosol)
   Genes: OCPOBL_02805
   KEGG R00746; MetaNetX MNXR95726

2. Glycerol:NADP+ oxidoreductase, EC 1.1.1.21, 1.1.1.139
   NADP + Glycerol ⇌ H+ + NADPH + D-Glyceraldehyde  (cytosol)
   Genes: OCPOBL_02805 or OCPOBL_05505 or OCPOBL_23490
   KEGG R01041; MetaNetX MNXR95711

3. indole-3-ethanol:NADP+ oxidoreductase, EC 1.1.1.2
   NADP + Tryptophol ⇌ H+ + NADPH + Indoleacetaldehyde  (cytosol)
   Genes: OCPOBL_02805
   KEGG R02680; MetaNetX MNXR107662

4. 6-Hydroxyhexanoate:NADP+ oxidoreductase, EC 1.1.1.2
   NADP + 6-Hydroxyhexanoate ⇌ H+ + NADPH + 6-Oxohexanoate  (cytosol)
   Genes: OCPOBL_02805
   KEGG R05231; MetaNetX MNXR109407

Genes: OCPOBL_02805, OCPOBL_05505, OCPOBL_23490